Path2Models BMID000000141926: Ubiquinone and other terpenoid-quinone biosynthesis
Organism: Mycobacterium sp. (strain KMS)
18 reactions and 17 genes.
The model assigns no subsystems; reactions are grouped by the KEGG pathway of their KEGG reaction, so a group may be only a fragment of its pathway. Arrows are two-way because the pipeline did not curate directions.

reaction | equation | compartment | EC | gene rule | PMID
4-(2-carboxyphenyl)-4-oxobutanoyl-CoA dehydratase (cyclizing) | H2O + 1,4-dihydroxy-2-naphthoyl-CoA(4-) <=> H(+) + 4-(2'-carboxyphenyl)-4-oxobutyryl-CoA | intracellular | 4.1.3.36 | Mkms_0749 or MetaCyc_GH4X_753_MONOMER | -
O-Succinylbenzoate:CoA ligase (AMP-forming) | diphosphate(3-) + AMP + 4-(2'-carboxyphenyl)-4-oxobutyryl-CoA <=> CoA + 2-succinatobenzoate + ATP | intracellular | 6.2.1.26 | Mkms_0740 or MetaCyc_GH4X_3291_MONOMER or MetaCyc_GH4X_744_MONOMER | -
(1R,6R)-6-hydroxy-2-succinylcyclohexa-2,4-diene-1-carboxylate hydrolyase (2-succinylbenzoate-forming) | 2-succinatobenzoate + H2O <=> (1R,6R)-2-(3-carboxylatopropanoyl)-6-hydroxycyclohexa-2,4-diene-1-carboxylate | intracellular | 4.2.1.113 | Mkms_0758 or MetaCyc_GH4X_762_MONOMER | -
2-succinyl-6-hydroxy-2,4-cyclohexadiene-1-carboxylate synthase | (1R,6R)-2-(3-carboxylatopropanoyl)-6-hydroxycyclohexa-2,4-diene-1-carboxylate + pyruvate <=> 2-succinyl-5-enolpyruvyl-6-hydroxy-3-cyclohexene-1-carboxylate | intracellular | 4.2.99.20 | MetaCyc_GH4X_769_MONOMER | -
2-succinyl-5-enolpyruvyl-6-hydroxy-3-cyclohexene-1-carboxylate synthase | H(+) + 2-oxoglutarate + isochorismate(2-) <=> CO(2) + 2-succinyl-5-enolpyruvyl-6-hydroxy-3-cyclohexene-1-carboxylate | intracellular | 2.2.1.9 | Mkms_0765 or MetaCyc_GH4X_769_MONOMER | -
all-trans-polyprenyl diphosphate:1,4-dihydroxy-2-naphthoate polyprenyltransferase | 1,4-dihydroxy-2-naphthoate + all-trans-Octaprenyl diphosphate <=> diphosphate(3-) + CO(2) + 2-Demethylmenaquinone | intracellular | 2.5.1.74 | Mkms_0716 | -
S-adenosyl-L-methione:demethylmenaquinone methyltransferase | H(+) + S-adenosyl-L-homocysteine + Menaquinone <=> S-adenosyl-L-methionine + 2-Demethylmenaquinone | intracellular | 2.1.1.163 | Mkms_0777 | -
R06859 | H(+) + Phylloquinone + S-adenosyl-L-homocysteine <=> S-adenosyl-L-methionine + demethylphylloquinone | intracellular | 2.1.1.163 | Mkms_0777 | -
R06858 | 1,4-dihydroxy-2-naphthoate + Phytyl diphosphate <=> diphosphate(3-) + CO(2) + demethylphylloquinone | intracellular | 2.5.1.- | Mkms_0716 | -
3-octaprenyl-4-hydroxybenzoate carboxy-lyase | H(+) + 4-hydroxy-3-octaprenylbenzoate <=> CO(2) + 2-octaprenylphenol | intracellular | 4.1.1.- | - | -
R04987 | 3-(all-trans-octaprenyl)benzene-1,2-diol + H2O + NADP(+) <=> H(+) + 2-octaprenylphenol + dioxygen + NADPH | intracellular | 1.14.13.- | - | -
all-trans-octaprenyl-diphosphate:4-hydroxybenzoate 3-octaprenyltransferase | 4-hydroxybenzoate + all-trans-Octaprenyl diphosphate <=> diphosphate(3-) + 4-hydroxy-3-octaprenylbenzoate | intracellular | 2.5.1.-, 2.5.1.39 | - | -
R08774 | S-adenosyl-L-homocysteine + 2-Polyprenyl-3-methyl-6-methoxy-1,4-benzoquinone <=> S-adenosyl-L-methionine + 2-Polyprenyl-6-methoxy-1,4-benzoquinone | intracellular | 2.1.1.201 | Mkms_0777 | -
methyltransferase | H(+) + S-adenosyl-L-homocysteine + 2-Octaprenyl-3-methyl-6-methoxy-1,4-benzoquinone <=> S-adenosyl-L-methionine + 6-methoxy-2-octaprenyl-1,4-benzoquinone | intracellular | 2.1.1.163, 2.1.1.201 | Mkms_0777 | -
S-adenosyl-L-methionine:3-(all-trans-octaprenyl)benzene-1,2-diol 2-O-methyltransferase | H(+) + 2-methoxy-6-(all-trans-octaprenyl)phenol + S-adenosyl-L-homocysteine <=> S-adenosyl-L-methionine + 3-(all-trans-octaprenyl)benzene-1,2-diol | intracellular | 2.1.1.222, 2.1.1.64 | MetaCyc_GH4X_4204_MONOMER | -
chorismate hydroxymutase | chorismate(2-) <=> isochorismate(2-) | intracellular | 5.4.4.2, 5.4.99.6 | Mkms_1405 or MetaCyc_GH4X_1413_MONOMER | -
L-tyrosine:2-oxoglutarate aminotransferase | 2-oxoglutarate + L-tyrosine zwitterion <=> 3-(4-hydroxyphenyl)pyruvate + L-glutamate | intracellular | 2.6.1.1, 2.6.1.5, 2.6.1.57, 2.6.1.9 | Mkms_2979 or Mkms_3121 or Mkms_5070 | -
1,4-dihydroxy-2-naphthoyl-CoA hydrolase | H2O + 1,4-dihydroxy-2-naphthoyl-CoA(4-) <=> H(+) + CoA + 1,4-dihydroxy-2-naphthoate | intracellular | 3.1.2.28 | - | -

Genes: Mkms_0749, MetaCyc_GH4X_753_MONOMER, Mkms_0740, MetaCyc_GH4X_3291_MONOMER, MetaCyc_GH4X_744_MONOMER, Mkms_0758, MetaCyc_GH4X_762_MONOMER, Mkms_0765, MetaCyc_GH4X_769_MONOMER, Mkms_1405, MetaCyc_GH4X_1413_MONOMER, Mkms_0777, Mkms_0716, Mkms_2979, Mkms_3121, Mkms_5070, MetaCyc_GH4X_4204_MONOMER